One subsystem of E. coli iJR904 (bioasp/meneco-pp), a genome-scale metabolic model of an organism or community that the file does not name: 24 reactions.
The model file names no subsystems; reactions are grouped by the subsystem or pathway that their identifiers have in BiGG, VMH, KEGG or MetaCyc, so a group may be only a fragment of its pathway.

- 5-amino-1-(5-phospho-D-ribosyl)imidazole-4-carboxylate ⇌ 5-phosphoribosyl-5-carboxyaminoimidazole in the cytosol. Phosphoribosylaminoimidazole carboxylase (mutase rxn) (EC 5.4.99.18), no gene assigned.
- asp-L + Carbamoyl phosphate → H+ + Phosphate + N-Carbamoyl-L-aspartate in the cytosol. Aspartate carbamoyltransferase (EC 2.1.3.2), no gene assigned.
- (S)-Dihydroorotate + H2O ⇌ H+ + N-Carbamoyl-L-aspartate in the cytosol. Dihydroorotase (EC 3.5.2.3), no gene assigned.
- ATP C10H12N5O13P3 + gln-L + H2O + UTP C9H11N2O15P3 → ADP C10H12N5O10P2 + 2 H+ + glu-L + CTP C9H12N3O14P3 + Phosphate in the cytosol. CTP synthase (glutamine) (EC 6.3.4.2), no gene assigned.
- (S)-Dihydroorotate + Ubiquinone-8 → Orotate C5H3N2O4 + Ubiquinol-8 in the cytosol. Dihydoorotic acid dehydrogenase (quinone8), no gene assigned.
- Orotidine 5'-phosphate + Diphosphate ⇌ Orotate C5H3N2O4 + 5-Phospho-alpha-D-ribose 1-diphosphate in the cytosol. Orotate phosphoribosyltransferase (EC 2.4.2.10), no gene assigned.
- gln-L + H2O + 5-Phospho-alpha-D-ribose 1-diphosphate → glu-L + Diphosphate + 5-Phospho-beta-D-ribosylamine in the cytosol. Glutamine phosphoribosyldiphosphate amidotransferase (EC 2.4.2.14), no gene assigned.
- ATP C10H12N5O13P3 + Glycine + 5-Phospho-beta-D-ribosylamine ⇌ ADP C10H12N5O10P2 + H+ + N1-(5-Phospho-D-ribosyl)glycinamide + Phosphate in the cytosol. Phosphoribosylglycinamide synthase (EC 6.3.4.13), no gene assigned.
- ATP C10H12N5O13P3 + Formate + N1-(5-Phospho-D-ribosyl)glycinamide → N2-Formyl-N1-(5-phospho-D-ribosyl)glycinamide + ADP C10H12N5O10P2 + H+ + Phosphate in the cytosol. GAR transformylase-T (EC 2.1.2, 2.1.2.-), no gene assigned.
- ATP C10H12N5O13P3 + N2-Formyl-N1-(5-phospho-D-ribosyl)glycinamide + gln-L + H2O → ADP C10H12N5O10P2 + H+ + glu-L + Phosphate + 2-(Formamido)-N1-(5-phospho-D-ribosyl)acetamidine in the cytosol. Phosphoribosylformylglycinamidine synthase (EC 6.3.5.3), no gene assigned.
- ATP C10H12N5O13P3 + 2-(Formamido)-N1-(5-phospho-D-ribosyl)acetamidine → ADP C10H12N5O10P2 + 2 H+ + Phosphate + 5-amino-1-(5-phospho-D-ribosyl)imidazole in the cytosol. Phosphoribosylaminoimidazole synthase (EC 6.3.3.1), no gene assigned.
- 5-amino-1-(5-phospho-D-ribosyl)imidazole + ATP C10H12N5O13P3 + Bicarbonate → ADP C10H12N5O10P2 + H+ + Phosphate + 5-phosphoribosyl-5-carboxyaminoimidazole in the cytosol. Phosphoribosylaminoimidazole carboxylase (EC 6.3.4.18), no gene assigned.
- (S)-Dihydroorotate + Menaquinone 8 → Menaquinol 8 + Orotate C5H3N2O4 in the cytosol. Dihydroorotic acid (menaquinone-8), no gene assigned.
- H+ + Orotidine 5'-phosphate → CO2 + UMP C9H11N2O9P in the cytosol. Orotidine-5'-phosphate decarboxylase (EC 4.1.1.23), no gene assigned.
- 5-amino-1-(5-phospho-D-ribosyl)imidazole-4-carboxylate + asp-L + ATP C10H12N5O13P3 → ADP C10H12N5O10P2 + H+ + Phosphate + (S)-2-[5-Amino-1-(5-phospho-D-ribosyl)imidazole-4-carboxamido]succinate in the cytosol. Phosphoribosylaminoimidazolesuccinocarboxamide synthase (EC 6.3.2.6), no gene assigned.
- (S)-2-[5-Amino-1-(5-phospho-D-ribosyl)imidazole-4-carboxamido]succinate ⇌ 5-Amino-1-(5-Phospho-D-ribosyl)imidazole-4-carboxamide + Fumarate in the cytosol. Adenylosuccinate lyase (EC 4.3.2.2), no gene assigned.
- 10-Formyltetrahydrofolate + 5-Amino-1-(5-Phospho-D-ribosyl)imidazole-4-carboxamide ⇌ 5,6,7,8-Tetrahydrofolate + 5-Formamido-1-(5-phospho-D-ribosyl)imidazole-4-carboxamide in the cytosol. Phosphoribosylaminoimidazolecarboxamide formyltransferase (EC 2.1.2.3), no gene assigned.
- H2O + IMP C10H11N4O8P ⇌ 5-Formamido-1-(5-phospho-D-ribosyl)imidazole-4-carboxamide in the cytosol. IMP cyclohydrolase (EC 2.1.2.3, 3.5.4.10), no gene assigned.
- N6-(1,2-Dicarboxyethyl)-AMP ⇌ Fumarate + AMP C10H12N5O7P in the cytosol. Adenylsuccinate lyase (EC 4.3.2.2), no gene assigned.
- (S)-Dihydroorotate + Fumarate → Succinate + Orotate C5H3N2O4 in the cytosol. Fumarate dependent DHORD (EC 1.3.98.1), no gene assigned.
- asp-L + GTP C10H12N5O14P3 + IMP C10H11N4O8P → 2 H+ + Phosphate + N6-(1,2-Dicarboxyethyl)-AMP + GDP C10H12N5O11P2 in the cytosol. Adenylosuccinate synthase (EC 6.3.4.4), no gene assigned.
- GMP C10H12N5O8P + 2 H+ + NADPH → IMP C10H11N4O8P + NADP+ + Ammonium in the cytosol. GMP reductase (EC 1.7.1.7), no gene assigned.
- H2O + IMP C10H11N4O8P + NAD+ → H+ + Xanthosine 5'-phosphate + NADH in the cytosol. IMP dehydrogenase (EC 1.1.1.205), no gene assigned.
- ATP C10H12N5O13P3 + gln-L + H2O + Xanthosine 5'-phosphate → 2 H+ + GMP C10H12N5O8P + glu-L + Diphosphate + AMP C10H12N5O7P in the cytosol. GMP synthase (EC 6.3.5.2), no gene assigned.

Subsystem: Purine and Pyrimidine Biosynthesis